One subsystem of EMBL GEMs Streptococcus dysgalactiae subsp equisimilis AC 2713, a genome-scale metabolic model of Streptococcus dysgalactiae subsp equisimilis AC 2713: 3 reactions and 2 genes.
The model file names no subsystems; reactions are grouped by the subsystem or pathway that their identifiers have in BiGG, VMH, KEGG or MetaCyc, so a group may be only a fragment of its pathway.

1. Butyrate kinase, EC 2.7.2.7
   ATP + Butyrate (n-C4:0) => ADP + Butanoyl phosphate  (cytosol)

2. Phosphate butyryltransferase, EC 2.3.1.19
   Butanoyl-CoA + Phosphate <=> CoA + Butanoyl phosphate  (cytosol)
   Genes: pta

3. HCO3 equilibration reaction, EC 4.2.1.1
   CO2 + H2O <=> H+ + Bicarbonate  (cytosol)
   Genes: I6H74_RS02830 (can also be spontaneous)

Genes: I6H74_RS02830, pta

Subsystem: Butanoate metabolism